AGORA2 Lactobacillus gasseri 202 4: Flavonoid, isoflavonoid, and polyphenol metabolism
Organism: Lactobacillus gasseri 202 4
15 reactions and 15 genes.
Reactions are grouped by the subsystem they have in other AGORA2 strains.

1. S-Adenosyl-L-methionine:zymosterol C-methyltransferase (AMZMT)
   S-Adenosyl-L-methionine + zymosterol <-> S-Adenosyl-L-homocysteine + Fecosterol + H+  (cytoplasm)
   Genes: HMPREF0890_RS00790 or WP_003650374.1

2. S-Adenosyl-L-methionine: Cycloartenol Methyltransferase (CARTNLMT)
   S-Adenosyl-L-methionine + Cycloartenol <-> 24-Methylenecycloartanol + S-Adenosyl-L-homocysteine + H+  (cytoplasm)
   Genes: HMPREF0890_RS00790 or WP_003650374.1

3. S-Adenosyl-L-methionine:5,7,4-trihydroxyflavone 4-O-methyltransferase (SMTHFMT)
   S-Adenosyl-L-methionine + Apigenin <-> Acacetin + S-Adenosyl-L-homocysteine + H+  (cytoplasm)
   Genes: WP_003650333.1 or HMPREF0890_RS00630

4. Deoxylimonate A-ring-lactonohydrolase (DOLH)
   Deoxylimonate + H2O <-> Deoxylimononic acid D-ring-lactone + H+  (cytoplasm)
   Genes: WP_003647176.1

5. hydroxycinnamoyl-CoA:anthocyanidin 3,5-diglucoside 5-O-glucoside-6-O-hydroxycinnamoyltransferase (HCCOAHCLT)
   Caffeoyl-CoA + Pelargonidin 3,5-di-beta-D-glucoside <-> CoA + H+ + Pelargonidin 3-glucoside 5-caffeoylglucoside  (cytoplasm)
   Genes: HMPREF0890_RS01840

6. hydroxycinnamoyl-CoA:anthocyanidin 3,5-diglucoside 5-O-glucoside-6-O-hydroxycinnamoyltransferase (HCCOAHCMLT)
   Caffeoyl-CoA + Delphinidin 3,5-diglucoside <-> CoA + Delphinidin 3-glucoside 5-caffoyl-glucoside + H+  (cytoplasm)
   Genes: HMPREF0890_RS01840

7. hydroxycinnamoyl-CoA:anthocyanidin 3,5-diglucoside 5-O-glucoside-6-O-hydroxycinnamoyltransferase (HCCOAHCT)
   4-coumaroyl-CoA(4-) + Pelargonidin 3,5-di-beta-D-glucoside <-> Pelargonidin 3-O-beta-D-glucoside 5-O-(6-coumaroyl-beta-D-glucoside) + CoA  (cytoplasm)
   Genes: HMPREF0890_RS01840

8. hydroxycinnamoyl-CoA:anthocyanidin 3,5-diglucoside 5-O-glucoside-6-O-hydroxycinnamoyltransferase (HCLCOAHCT)
   4-coumaroyl-CoA(4-) + Delphinidin 3,5-diglucoside <-> Delphinidin 3-O-beta-D-glucoside 5-O-(6-coumaroyl-beta-D-glucoside) + CoA  (cytoplasm)
   Genes: HMPREF0890_RS01840

9. hydroxycinnamoyl-CoA:anthocyanidin 3,5-diglucoside 5-O-glucoside-6-O-hydroxycinnamoyltransferase (HCMLCOAHCLT)
   Caffeoyl-CoA + Cyanin <-> Cyanidin 3-glucoside 5-caffeoylglucoside + CoA + H+  (cytoplasm)
   Genes: HMPREF0890_RS01840

10. hydroxycinnamoyl-CoA:anthocyanidin 3,5-diglucoside 5-O-glucoside-6-O-hydroxycinnamoyltransferase (HCMLCOAHCT)
   4-coumaroyl-CoA(4-) + Cyanin <-> Cyanidin 3-O-beta-D-glucoside 5-O-(6-coumaroyl-beta-D-glucoside) + CoA  (cytoplasm)
   Genes: HMPREF0890_RS01840

11. 4-Methylumbelliferyl-acetate acylhydrolase (MBFRLAAH)
   4-Methylumbelliferyl acetate + H2O <-> Acetate + H+ + Hymecromone  (cytoplasm)
   Genes: WP_003651393.1

12. thiomorpholine-3-carboxylate:NADP+ 5,6-oxidoreductase (TMCOR)
   NADP+ + Thiomorpholine 3-carboxylate <-> 3,4-Dehydrothiomorpholine-3-carboxylate + H+ + NADPH  (cytoplasm)
   Genes: WP_003652143.1 or WP_003649936.1

13. thiomorpholine-3-carboxylate:NAD+ 5,6-oxidoreductase (TMRPNCOR)
   NAD+ + Thiomorpholine 3-carboxylate <-> 3,4-Dehydrothiomorpholine-3-carboxylate + H+ + NADH  (cytoplasm)
   Genes: WP_003652143.1 or WP_003649936.1

14. violaxanthin-neoxanthin isomerase (epoxide-opening) (VXNTHNNI)
   Violaxanthin <-> Neoxanthin  (cytoplasm)
   Genes: HMPREF0890_RS03285 or HMPREF0890_RS01620 or WP_003647117.1 or WP_003652157.1 or WP_003652155.1 or WP_003651317.1

15. violaxanthin-neoxanthin isomerase (epoxide-opening) (VXTHNNXI)
   9-cis-Neoxanthin <-> 9-cis-Violaxanthin  (cytoplasm)
   Genes: HMPREF0890_RS03285 or HMPREF0890_RS01620 or WP_003647117.1 or WP_003652157.1 or WP_003652155.1 or WP_003651317.1